One subsystem of 1262915.0 (lanl/friendlyNets), a genome-scale metabolic model of Phascolarctobacterium sp. CAG:266: 3 reactions and 2 genes.
The model file names no subsystems; reactions are grouped by the subsystem or pathway that their identifiers have in BiGG, VMH, KEGG or MetaCyc, so a group may be only a fragment of its pathway.

- Sedoheptulose 1,7-bisphosphate <-> Glycerone-phosphate + D-Erythrose4-phosphate in the cytosol. Sedoheptulose 1,7-bisphosphate D-glyceraldehyde-3-phosphate-lyase (EC 4.1.2.-, 4.1.2.13), encoded by CDB35128.1.
- D-fructose-6-phosphate + Glyceraldehyde3-phosphate <-> D-Xylulose5-phosphate + D-Erythrose4-phosphate in the cytosol. D-Fructose 6-phosphate:D-glyceraldehyde-3-phosphate glycolaldehyde transferase (EC 2.2.1.1), encoded by CDB35373.1.
- 6-O-phosphonato-beta-D-fructofuranose + Phosphate -> H2O + Acetylphosphate + D-Erythrose4-phosphate in the cytosol. D-fructose-6-phosphate D-erythrose-4-phosphate-lyase (adding phosphate, acetyl-phosphate-forming) (EC 4.1.2.22), no gene assigned.

Subsystem: Carbon fixation in photosynthetic organisms